SRR9219825.asm1 (Gibbons-Lab/2021_microbiome_course_data): Threonine and Lysine Metabolism
Organism: an organism or community that the file does not name
16 reactions and 20 genes.
The model file names no subsystems; reactions are grouped by the subsystem or pathway that their identifiers have in BiGG, VMH, KEGG or MetaCyc, so a group may be only a fragment of its pathway.

1. Aspartate kinase, EC 2.7.2.4
   L-Aspartate + ATP ⇌ 4-Phospho-L-aspartate + ADP  (cytosol)
   Genes: k141_47_24 or k141_63_42

2. Aspartate-semialdehyde dehydrogenase, EC 1.2.1.11
   L-Aspartate 4-semialdehyde + NADP+ + Phosphate ⇌ 4-Phospho-L-aspartate + H+ + NADPH  (cytosol)
   Genes: k141_47_22

3. L-allo-threonine dehydrogenase, EC 1.1.1.381
   L-Allo-threonine + NADP+ ⇌ L-2-Amino-3-oxobutanoate + H+ + NADPH  (cytosol)

4. Homoserine dehydrogenase (NADPH), EC 1.1.1.3
   L-Homoserine + NADP+ ⇌ L-Aspartate 4-semialdehyde + H+ + NADPH  (cytosol)
   Genes: k141_47_24 or k141_59_68

5. Dihydrodipicolinate synthase
   L-Aspartate 4-semialdehyde + Pyruvate → 2,3-Dihydrodipicolinate + 2 H2O + H+  (cytosol)
   Genes: k141_63_21

6. Dihydrodipicolinate reductase (NADPH), EC 1.3.1.26
   2,3-Dihydrodipicolinate + H+ + NADPH → NADP+ + 2,3,4,5-Tetrahydrodipicolinate  (cytosol)
   Genes: k141_63_24

7. Tetrahydrodipicolinate succinylase, EC 2.3.1.117
   H2O + Succinyl-CoA + 2,3,4,5-Tetrahydrodipicolinate → CoA + N-Succinyl-2-L-amino-6-oxoheptanedioate  (cytosol)
   Genes: k141_38_35

8. Succinyldiaminopimelate transaminase, EC 2.6.1.17
   2-Oxoglutarate + N-Succinyl-LL-2,6-diaminoheptanedioate ⇌ L-Glutamate + N-Succinyl-2-L-amino-6-oxoheptanedioate  (cytosol)
   Genes: k141_20_531 or k141_20_55 or k141_21_19 or k141_51_161 or k141_66_41

9. Homoserine kinase, EC 2.7.1.39
   ATP + L-Homoserine → ADP + H+ + O-Phospho-L-homoserine  (cytosol)
   Genes: k141_59_69

10. Threonine synthase, EC 4.2.3.1
   H2O + O-Phospho-L-homoserine → Phosphate + L-Threonine  (cytosol)
   Genes: k141_20_90

11. Threonine aldolase, EC 4.1.2.48, 4.1.2.5
   L-Threonine → Acetaldehyde + Glycine  (cytosol)
   Genes: k141_20_500 or k141_20_91

12. Phospho-L-threonine phosphatase (periplasmic), EC 3.1.3
   H2O + L-Threonine O-3-phosphate → Phosphate + L-Threonine  (periplasm)
   Genes: k141_62_17

13. Succinyl-diaminopimelate desuccinylase, EC 3.5.1.18
   H2O + N-Succinyl-LL-2,6-diaminoheptanedioate → LL-2,6-Diaminoheptanedioate + Succinate  (cytosol)
   Genes: k141_66_85

14. Diaminopimelate epimerase, EC 5.1.1.7
   LL-2,6-Diaminoheptanedioate ⇌ Meso-2,6-Diaminoheptanedioate  (cytosol)
   Genes: k141_51_208

15. Diaminopimelate decarboxylase, EC 4.1.1.20
   Meso-2,6-Diaminoheptanedioate + H+ → CO2 + L-Lysine  (cytosol)
   Genes: k141_59_67

16. L-allo-Threonine Aldolase
   L-Allo-threonine → Acetaldehyde + Glycine  (cytosol)
   Genes: k141_20_91

Genes: k141_47_22, k141_47_24, k141_63_42, k141_59_67, k141_51_208, k141_63_24, k141_63_21, k141_59_68, k141_59_69, k141_62_17, k141_66_85, k141_20_531, k141_20_55, k141_21_19, k141_51_161, k141_66_41, k141_38_35, k141_20_500, k141_20_91, k141_20_90